One subsystem of AGORA 1.03 Streptococcus sp. I-P16, a genome-scale metabolic model of Streptococcus sp. I-P16: 16 reactions and 14 genes.

reaction | equation | compartment | EC | gene rule | PMID
Deoxyribokinase | ATP + 2-deoxy-D-ribose -> 2-deoxy-D-ribose 5-phosphate(2-) + ADP + H+ | cytosol | 2.7.1.15 | 1156433.4.peg.1387 | -
2-Deoxy-D-ribose-5-phosphate acetaldehyde-lyase | 2-deoxy-D-ribose 5-phosphate(2-) <-> acetaldehyde + Glyceraldehyde 3-phosphate | cytosol | - | 1156433.4.peg.1115 | -
Transaldolase | Glyceraldehyde 3-phosphate + Sedoheptulose 7-phosphate <-> D-Erythrose 4-phosphate + D-Fructose 6-phosphate | cytosol | 2.2.1.2 | 1156433.4.peg.109 | -
Sedoheptulose 1,7-bisphosphate D-glyceraldehyde-3-phosphate-lyase | Sedoheptulose 1,7-bisphosphate <-> Dihydroxyacetone phosphate + D-Erythrose 4-phosphate | cytosol | 4.1.2, 4.1.2.13 | 1156433.4.peg.162 | -
2-Deoxy-D-Ribose 1-Phosphate 1, 5-Phosphomutase Ec:5.4.2.7 | 2-Deoxy-D-ribose 1-phosphate <-> 2-deoxy-D-ribose 5-phosphate(2-) | cytosol | - | 1156433.4.peg.704 | -
beta-D-Glucose-6-phosphateNADP+ 1-oxoreductase | beta-D-glucose 6-phosphate + NADP+ <-> 6-phospho-D-glucono-1,5-lactone + H+ + NADPH | cytosol | 1.1.1.363, 1.1.1.49 | 1156433.4.peg.1229 | -
Glucose 6-Phosphate Dehydrogenase | D-Glucose 6-phosphate + NADP+ <-> 6-phospho-D-glucono-1,5-lactone + H+ + NADPH | cytosol | 1.1.1.363, 1.1.1.49 | 1156433.4.peg.1229 | -
6-Phosphogluconolactonase | 6-phospho-D-glucono-1,5-lactone + H2O -> 6-Phospho-D-gluconate + H+ | cytosol | 3.1.1.31 | 1156433.4.peg.1173 | -
Phosphogluconate Dehydrogenase | 6-Phospho-D-gluconate + NADP+ -> CO2 + NADPH + D-ribulose 5-phosphate(2-) | cytosol | 1.1.1.351, 1.1.1.44 | 1156433.4.peg.1378 | -
Ribulose 5-Phosphate 3-Epimerase | D-ribulose 5-phosphate(2-) <-> D-xylulose 5-phosphate(2-) | cytosol | 5.1.3.1 | 1156433.4.peg.1615 | -
D-Xylulose 5-phosphate D-glyceraldehyde-3-phosphate-lyase | phosphate + D-xylulose 5-phosphate(2-) -> Acetyl phosphate + Glyceraldehyde 3-phosphate + H2O | cytosol | - | 1156433.4.peg.1457 | -
Ribose-5-Phosphate Isomerase | alpha-D-Ribose 5-phosphate <-> D-ribulose 5-phosphate(2-) | cytosol | 5.3.1.6 | 1156433.4.peg.703 | -
ATPSedoheptulose 7-phosphate 1-phosphotransferase | ATP + Sedoheptulose 7-phosphate -> ADP + H+ + Sedoheptulose 1,7-bisphosphate | cytosol | 2.7.1, 2.7.1.11 | 1156433.4.peg.558 | -
Phosphopentomutase | alpha-D-Ribose 1-phosphate <-> alpha-D-Ribose 5-phosphate | cytosol | 5.4.2, 5.4.2.2, 5.4.2.7 | 1156433.4.peg.704 | -
Phosphoribosylpyrophosphate Synthetase | ATP + alpha-D-Ribose 5-phosphate <-> AMP + H+ + 5-Phospho-alpha-D-ribose 1-diphosphate | cytosol | 2.7.6.1 | 1156433.4.peg.1835 or 1156433.4.peg.761 | -
Ribokinase | ATP + D-ribose -> ADP + H+ + alpha-D-Ribose 5-phosphate | cytosol | 2.7.1.15 | 1156433.4.peg.1387 | -

Genes: 1156433.4.peg.1387, 1156433.4.peg.1115, 1156433.4.peg.162, 1156433.4.peg.1229, 1156433.4.peg.1378, 1156433.4.peg.558, 1156433.4.peg.1173, 1156433.4.peg.704, 1156433.4.peg.1835, 1156433.4.peg.761, 1156433.4.peg.1615, 1156433.4.peg.703, 1156433.4.peg.109, 1156433.4.peg.1457

Subsystem: Pentose phosphate pathway